4 hydroxyphenylacetate catabolism in Azotobacter vinelandii DJ
Subsystem of Azotobacter vinelandii DJ (jmcamza/biotech-strains-gems), a genome-scale metabolic model of Azotobacter vinelandii DJ. It holds 7 reactions and 4 genes.
The model file names no subsystems; reactions are grouped by the subsystem or pathway that their identifiers have in BiGG, VMH, KEGG or MetaCyc, so a group may be only a fragment of its pathway.

1. 4 hydroxyphenylacetate 3 monooxygenase nadh (HPA3MO), EC 1.14.14.9
   H+ + Nicotinamide adenine dinucleotide - reduced + O2 + 4-Hydroxyphenylacetate => H2O + Nicotinamide adenine dinucleotide + 3-4-Dihydroxyphenylacetate  (cytosol)
   Genes: ACZ5DL_RS16620 [WP_012700138_1]

2. 3 4 dihydroxyphenylacetate 2 3 dioxygenase (DHPDO), EC 1.13.11.15
   O2 + 3-4-Dihydroxyphenylacetate => H+ + 2-Hydroxy-5-carboxymethylmuconate-Semialdehyde  (cytosol)

3. 4 carboxy 2 hydroxymuconate 6 semialdehyde dehydrogenase (CMCMSAD), EC 1.2.1.60
   H2O + Nicotinamide adenine dinucleotide + 2-Hydroxy-5-carboxymethylmuconate-Semialdehyde => 2 H+ + Nicotinamide adenine dinucleotide - reduced + 5-Carboxymethyl-2-hydroxymuconate  (cytosol)

4. 5 carboxymethyl 2 hydroxymuconate delta isomerase (CMHMI), EC 5.3.3.10
   5-Carboxymethyl-2-hydroxymuconate => 5-Carboxy-2-oxohept-3-enedioate  (cytosol)

5. 5 carboxy 2 oxohept 3 enedioate decarboxylation (OPTCCL)
   H+ + 5-Carboxy-2-oxohept-3-enedioate => CO2 + 2-Hydroxyhepta-2-4-dienedioate  (cytosol)
   Genes: ACZ5DL_RS00850 [WP_041807446_1]

6. 2hh24dd hydratase (2HH24DDH)
   H2O + 2-Hydroxyhepta-2-4-dienedioate => 4-Hydroxy-2-ketopimelate  (cytosol)
   Genes: dmpH [WP_012699534_1]

7. 4h2kpi Lyase (4H2KPILY), EC 4.1.2.52
   4-Hydroxy-2-ketopimelate => Pyruvate + Succinic semialdehyde  (cytosol)
   Genes: hpaI [WP_012703127_1]

Genes: dmpH, hpaI, ACZ5DL_RS16620, ACZ5DL_RS00850